One subsystem of AGORA2 Bifidobacterium pseudocatenulatum IPLA36007, a genome-scale metabolic model of Bifidobacterium pseudocatenulatum IPLA36007, version 2.01: 18 reactions and 3 genes.

reaction | equation | compartment | EC | gene rule | PMID
Hydrolysis of L-alanyl-L-aspartate | L-alanyl-L-aspartate + H2O <-> L-alanine + L-aspartate | cytosol | 3.4.11.23 | AW18_RS07400 or AW18_RS00305 or AW18_RS07915 or AW18_RS07915 | -
Hydrolysis of L-alanyl-L-glutamine | L-alanyl-L-glutamine + H2O <-> L-alanine + L-glutamine | cytosol | 3.4.11.23 | AW18_RS07400 or AW18_RS00305 or AW18_RS07915 or AW18_RS07915 | -
Hydrolysis of L-alanyl-L-glutamate | L-alanyl-L-glutamate + H2O <-> L-alanine + L-glutamate | cytosol | 3.4.11.23 | AW18_RS07400 or AW18_RS00305 or AW18_RS07915 or AW18_RS07915 | -
Hydrolysis of L-alanylglycine | L-alanylglycine + H2O <-> L-alanine + Glycine | cytosol | 3.4.11.23 | AW18_RS07400 or AW18_RS00305 or AW18_RS07915 or AW18_RS07915 | -
Hydrolysis of L-alanyl-L-histidine | L-alanyl-L-histidine + H2O <-> L-alanine + L-histidine | cytosol | 3.4.11.23 | AW18_RS07400 or AW18_RS00305 or AW18_RS07915 or AW18_RS07915 | -
Hydrolysis of L-alanyl-L-leucine | L-alanyl-L-leucine + H2O <-> L-alanine + L-leucine | cytosol | 3.4.11.23 | AW18_RS07400 or AW18_RS00305 or AW18_RS07915 or AW18_RS07915 | -
Hydrolysis of L-alanyl-L-threonine | L-alanyl-L-threonine + H2O <-> L-alanine + L-threonine | cytosol | 3.4.11.23 | AW18_RS07400 or AW18_RS00305 or AW18_RS07915 or AW18_RS07915 | -
Hydrolysis of L-methionyl-L-alanine | H2O + L-methionyl-L-alanine <-> L-alanine + L-methionine | cytosol | 3.4.11.23 | AW18_RS07400 or AW18_RS00305 or AW18_RS07915 or AW18_RS07915 | -
Hydrolysis of Glycyl-L-methionine | Glycyl-L-methionine + H2O <-> Glycine + L-methionine | cytosol | 3.4.11.23 | AW18_RS07400 or AW18_RS00305 or AW18_RS07915 or AW18_RS07915 | -
Hydrolysis of Glycyl-L-asparagine | Glycyl-L-asparagine + H2O <-> L-asparagine + Glycine | cytosol | 3.4.11.23 | AW18_RS07400 or AW18_RS00305 or AW18_RS07915 or AW18_RS07915 | -
Hydrolysis of Glycyl-L-aspartate | Glycyl-L-aspartate + H2O <-> L-aspartate + Glycine | cytosol | 3.4.11.23 | AW18_RS07400 or AW18_RS00305 or AW18_RS07915 or AW18_RS07915 | -
Hydrolysis of Glycyl-L-glutamine | Glycyl-L-glutamine + H2O <-> L-glutamine + Glycine | cytosol | 3.4.11.23 | AW18_RS07400 or AW18_RS00305 or AW18_RS07915 or AW18_RS07915 | -
Hydrolysis of Glycyl-L-glutamate | Glycyl-L-glutamate + H2O <-> L-glutamate + Glycine | cytosol | 3.4.11.23 | AW18_RS07400 or AW18_RS00305 or AW18_RS07915 or AW18_RS07915 | -
Hydrolysis of Glycylleucine | Glycylleucine + H2O <-> Glycine + L-leucine | cytosol | 3.4.11.2 | AW18_RS07400 or AW18_RS00305 or AW18_RS07915 or AW18_RS07915 | -
Hydrolysis of Glycylphenylalanine | Glycylphenylalanine + H2O <-> Glycine + L-phenylalanine | cytosol | 3.4.11.2 | AW18_RS07400 or AW18_RS00305 or AW18_RS07915 or AW18_RS07915 | -
Hydrolysis of Prolylglycine | Glycylproline + H2O <-> Glycine + L-proline | cytosol | 3.4.13.18 | AW18_RS07400 or AW18_RS00305 or AW18_RS07915 or AW18_RS07915 | -
Hydrolysis of Glycyl-L-tyrosine | Glycyl-L-tyrosine + H2O <-> Glycine + L-tyrosine | cytosol | 3.4.11.23 | AW18_RS07400 or AW18_RS00305 or AW18_RS07915 or AW18_RS07915 | -
Gly-Cys aminopeptidase | Gly-Cys + H2O -> L-cysteine + Glycine | cytosol | - | AW18_RS07400 or AW18_RS00305 or AW18_RS07915 or AW18_RS07915 | -

Subsystem: Peptide metabolism